Path2Models BMID000000141462: Nitrogen metabolism
Organism: Cellulophaga lytica (strain ATCC 23178 / DSM 7489 / JCM 8516 / NBRC 14961 / NCIMB 1423 / VKM B-1433 / Cy l20)
14 reactions and 32 genes.
The model assigns no subsystems; reactions are grouped by the KEGG pathway of their KEGG reaction, so a group may be only a fragment of its pathway. Arrows are two-way because the pipeline did not curate directions.

- H(+) + L-glutamine zwitterion + ADP + phosphate <=> NH4(+) + ATP + L-glutamate in the intracellular. L-Glutamate:ammonia ligase (ADP-forming) (EC 6.3.1.2), encoded by CELLY_RS12040 or CELLY_RS12045 or CELLY_RS01430 or MetaCyc_GHJM_2439_MONOMER or MetaCyc_GHJM_2438_MONOMER.
- H(+) + 2-oxoglutarate + L-glutamine zwitterion + NADPH <=> NADP(+) + 2 L-glutamate in the intracellular. L-Glutamate:NADP+ oxidoreductase (transaminating) (EC 1.4.1.13), encoded by CELLY_RS10225 or CELLY_RS02935 or CELLY_RS03210 or gdhA or CELLY_RS05840 or asnB or asnB or MetaCyc_GHJM_2821_MONOMER.
- H(+) + NADH(2-) + 2-oxoglutarate + L-glutamine zwitterion <=> NAD(+) + 2 L-glutamate in the intracellular. L-glutamate:NAD+ oxidoreductase (transaminating) (EC 1.4.1.14), encoded by CELLY_RS10225 or CELLY_RS02935 or CELLY_RS03210 or gdhA or CELLY_RS05840 or asnB or asnB or MetaCyc_GHJM_2072_MONOMER.
- H2O + NAD(+) + L-glutamate <=> H(+) + NADH(2-) + NH4(+) + 2-oxoglutarate in the intracellular. L-glutamate:NAD+ oxidoreductase (deaminating) (EC 1.4.1.2, 1.4.1.3, 1.4.1.4), encoded by CELLY_RS05840 or gdhA or CELLY_RS02935 or CELLY_RS03210 or CELLY_RS10225.
- H2O + NADP(+) + L-glutamate <=> H(+) + NH4(+) + 2-oxoglutarate + NADPH in the intracellular. L-Glutamate:NADP+ oxidoreductase (deaminating) (EC 1.4.1.13, 1.4.1.2, 1.4.1.3, 1.4.1.4), encoded by CELLY_RS05840 or gdhA or CELLY_RS02935 or CELLY_RS03210 or CELLY_RS10225 or MetaCyc_GHJM_1092_MONOMER or MetaCyc_GHJM_2821_MONOMER or MetaCyc_GHJM_1187_MONOMER.
- 2 H(+) + 2 reduced ferredoxin + 2-oxoglutarate + L-glutamine zwitterion <=> 2 oxidized ferredoxin + 2 L-glutamate in the intracellular. L-glutamate:ferredoxin oxidoreductase (transaminating) (EC 1.4.7.1), encoded by gltB or MetaCyc_GHJM_2073_MONOMER.
- 7 H(+) + nitrite + 6 reduced ferredoxin <=> NH4(+) + 6 oxidized ferredoxin + 2 H2O in the intracellular. Ammonia:ferredoxin oxidoreductase (EC 1.7.7.1), encoded by nirB or nirD or MetaCyc_GHJM_2009_MONOMER.
- 5 H(+) + 3 NADH(2-) + nitrite <=> NH4(+) + 2 H2O + 3 NAD(+) in the intracellular. NIRBD-RXN.c (EC 1.6.6.-, 1.7.1.4), encoded by nirB or nirD.
- 5 H(+) + nitrite + 3 NADPH <=> NH4(+) + 2 H2O + 3 NADP(+) in the intracellular. Nitrite reductase (NAD(P)H) (EC 1.7.1.4), encoded by nirB or nirD or MetaCyc_GHJM_760_MONOMER or MetaCyc_GHJM_750_MONOMER or MetaCyc_GHJM_759_MONOMER.
- 2 H2O + a nitrile <=> NH4(+) + fatty acid anion in the intracellular. Nitrile aminohydrolase (EC 3.5.5.1, 3.5.5.2, 3.5.5.5, 3.5.5.7), encoded by CELLY_RS04210 or MetaCyc_GHJM_1118_MONOMER or MetaCyc_GHJM_856_MONOMER.
- 6 H(+) + nitrite + 6 ferrocytochrome c <=> NH4(+) + 2 H2O + 6 ferricytochrome c in the intracellular. ammonia:ferricytochrome-c oxidoreductase (EC 1.7.2.2), encoded by nirB or nirD.
- 3 H(+) + carbamoyl phosphate(2-) + 2 ADP + phosphate <=> CO(2) + NH4(+) + H2O + 2 ATP in the intracellular. Carbon-dioxide:ammonia ligase (ADP-forming,carbamate-phosphorylating) (EC 6.3.4.16), encoded by MetaCyc_GHJM_164_MONOMER.
- H(+) + bicarbonate <=> CO(2) + H2O in the intracellular. carbonate hydro-lyase (carbon-dioxide-forming) (EC 1.6.5.4, 4.2.1.1), encoded by CELLY_RS05785 or CELLY_RS06055 or MetaCyc_GHJM_1175_MONOMER or MetaCyc_GHJM_1230_MONOMER.
- H(+) + nitrite + H2O + flavin mononucleotide + acetaldehyde <=> FMNH2 + nitroethane + dioxygen in the intracellular. ethylnitronate:oxygen 2-oxidoreductase (nitrite-forming) (EC 1.13.12.16), encoded by CELLY_RS05340.